AGORA2 Escherichia coli cloneA i1: Glyoxylate and dicarboxylate metabolism
Organism: Escherichia coli cloneA i1
19 reactions and 39 genes.

1. 2-Hydroxy-3-oxoadipate glyoxylate-lyase (carboxylating) (2H3OGL)
   2-Hydroxy-3-oxoadipate + Carbon dioxide ⇌ 2-Oxoglutarate + glyoxylate + proton  (cytosol)
   Genes: I01_RS10470

2. Glyoxylate Oxidase (GLXO1)
   glyoxylate + Water + Nicotinamide adenine dinucleotide → 2 proton + Nicotinamide adenine dinucleotide - reduced + oxalate(2-)  (cytosol)
   Genes: WP_000183977.1 or WP_000997840.1 or WP_001075687.1 or WP_000153502.1 or WP_000115979.1

3. Glyoxylate synthase, reversible (GLXS), EC 2.3.3.9
   Coenzyme A + proton + L-malate ⇌ Acetyl-CoA + glyoxylate + Water  (cytosol)
   Genes: 993513.3.3158_45.peg or 993513.3.4268_44.peg

4. Formate Dehydrogenase (FDH), EC 1.2.1.2
   Formate + Nicotinamide adenine dinucleotide → Carbon dioxide + Nicotinamide adenine dinucleotide - reduced  (cytosol)
   Genes: I01_RS14370 or (I01_RS14380 or I01_RS14385) or I01_RS14375 or I01_RS14270 or (I01_RS02520 or I01_RS02515) or I01_RS02530 or I01_RS02525 or I01_RS02510

5. Glycolaldehyde dehydrogenase (GCALDDr), EC 1.2.1.21
   glycolaldehyde + Water + Nicotinamide adenine dinucleotide ⇌ glycolate + 2 proton + Nicotinamide adenine dinucleotide - reduced  (cytosol)
   Genes: I01_RS14615

6. Glycolate oxidase (GLYCTO1), EC 1.1.3.15
   glycolate + O2 → glyoxylate + Hydrogen peroxide  (cytosol)
   Genes: I01_RS06900 and unknown gene

7. Glycolate oxidase (GLYCTO2), EC 1.1.3.15
   glycolate + Ubiquinone-8 → glyoxylate + Ubiquinol-8  (cytosol)
   Genes: I01_RS06900 and I01_RS06905 and I01_RS06910

8. Glycolate oxidase (GLYCTO3), EC 1.1.3.15
   glycolate + Menaquinone 8 → glyoxylate + Menaquinol 8  (cytosol)
   Genes: I01_RS06900 and I01_RS06905 and I01_RS06910

9. Glycolate oxidase (GLYCTO4), EC 1.1.3.15
   2-Demethylmenaquinone 8 + glycolate → 2-Demethylmenaquinol 8 + glyoxylate  (cytosol)
   Genes: I01_RS06910 and I01_RS06900 and I01_RS06905

10. hydroxypyruvate isomerase (HPYRI), EC 5.3.1.22
   3-hydroxypyruvate ⇌ 2-Hydroxy-3-oxopropanoate  (cytosol)
   Genes: I01_RS18515 or WP_000943542.1 or I01_RS08370

11. tartronate semialdehyde reductase irreversible (TRSAR)
   2-Hydroxy-3-oxopropanoate + proton + Nicotinamide adenine dinucleotide - reduced → D-glycerate + Nicotinamide adenine dinucleotide  (cytosol)
   Genes: (I01_RS18510 or I01_RS06140 or WP_000765828.1 or WP_024251974.1) or (WP_000765828.1 or WP_024251974.1 or I01_RS18510 or I01_RS06140)

12. Glycerate Kinase (GLYCK2), EC 2.7.1.165, 2.7.1.31
   ATP + D-glycerate → D-Glycerate 2-phosphate + ADP + proton  (cytosol)
   Genes: WP_001296097.1 or I01_RS13810 or I01_RS09630

13. tartronate semialdehyde reductase, NADP (TRSARry), EC 1.1.1.60
   2-Hydroxy-3-oxopropanoate + proton + Nicotinamide adenine dinucleotide phosphate - reduced ⇌ D-glycerate + Nicotinamide adenine dinucleotide phosphate  (cytosol)
   Genes: (I01_RS06140 or I01_RS18510 or WP_024251974.1 or WP_000765828.1) or (WP_000765828.1 or WP_024251974.1 or I01_RS18510 or I01_RS06140)

14. lacaldehyde reductase (S-propane-1,2-diol forming) (LCARS), EC 1.1.1.77
   proton + (S)-lactaldehyde + Nicotinamide adenine dinucleotide - reduced ⇌ (S)-propane-1,2-diol + Nicotinamide adenine dinucleotide  (cytosol)
   Genes: (WP_024251968.1 or I01_RS08115) or (I01_RS08115 or WP_024251968.1)

15. Phosphoglycolate Phosphatase (PGLYCP), EC 3.1.3.18
   2-phosphonatoglycolate(3-) + Water → glycolate + hydrogenphosphate  (cytosol)
   Genes: I01_RS05005 or WP_001031712.1

16. (R,R)-tartrate carboxy-lyase (D-glycerate-forming), irreversible (TARCGLYLi)
   proton + L-tartrate → Carbon dioxide + D-glycerate  (cytosol)
   Genes: I01_RS13015 and I01_RS13015

17. L(+)-tartrate dehydratase (TARTD), EC 4.2.1.32
   L-tartrate → Water + Oxaloacetate  (cytosol)
   Genes: I01_RS06400 or I01_RS06405

18. tartrate dehydrogenase (TARTRDH), EC 1.1.1.93
   Nicotinamide adenine dinucleotide + L-tartrate ⇌ proton + Nicotinamide adenine dinucleotide - reduced + Oxaloglycolate  (cytosol)
   Genes: (I01_RS13015 and I01_RS13015) or I01_RS13015

19. meso-Tartaric acid:NAD+ oxidoreductase (TARTRDH2), EC 1.1.1.93
   Nicotinamide adenine dinucleotide + meso-Tartrate ⇌ proton + Nicotinamide adenine dinucleotide - reduced + Oxaloglycolate  (cytosol)
   Genes: (I01_RS13015 and I01_RS13015) or I01_RS13015